Tyrosine metabolism in Campylobacter curvus 525.92
Subsystem of AGORA 1.03 Campylobacter curvus 525.92, a genome-scale metabolic model of Campylobacter curvus 525.92. It holds 4 reactions and 2 genes.

reaction | equation | compartment | EC | gene rule | PMID
L_AROND: Arogenate dehydrogenase (NAD+) | L-Arogenate + Nicotinamide adenine dinucleotide <=> carbon dioxide + Nicotinamide adenine dinucleotide - reduced + L-tyrosine | cytosol | - | 360105.10.peg.1578 | -
TYRTA: Tyrosine Transaminase | 2-Oxoglutarate + L-tyrosine <=> 3-(4-hydroxyphenyl)pyruvate + L-glutamate(1-) | cytosol | 2.6.1.1, 2.6.1.5, 2.6.1.57 | 360105.8.peg.1657 | -
PPND: prephenate dehydrogenase | Nicotinamide adenine dinucleotide + Prephenate => 3-(4-hydroxyphenyl)pyruvate + carbon dioxide + Nicotinamide adenine dinucleotide - reduced | cytosol | 1.3.1.12 | 360105.10.peg.1578 | -
PPND2: PrephenateNADP+ oxidoreductase(decarboxylating) | Nicotinamide adenine dinucleotide phosphate + Prephenate => 3-(4-hydroxyphenyl)pyruvate + carbon dioxide + Nicotinamide adenine dinucleotide phosphate - reduced | cytosol | 1.3.1.13 | 360105.10.peg.1578 | -